Pathway: Pathogenic Escherichia coli infection - Escherichia coli K-12 C3026
KEGG pathway ecoc05130
Organism: Escherichia coli K-12 C3026 (Prokaryotes > Bacteria > Enterobacteria > Escherichia)
The steps and any description are KEGG's general ones. This genome's genes are matched to them by orthology.
Class: Human Diseases > Infectious disease: bacterial

## Genes
* C3026_10150: glyceraldehyde-3-phosphate dehydrogenase [K00134; EC 1.2.1.12]
